Genome-scale metabolic model of Rhodotorula toruloides (SysBioChalmers/MESBcourse): Glycolysis
Organism: Rhodotorula toruloides NP11
71 reactions and 56 genes.

- 3-methyl-2-oxobutanoate + H+ → CO2 + isobutyraldehyde in the cytoplasm. 3-methyl-2-oxobutanoate decarboxylase (EC 4.1.1.-, 4.1.1.1, 4.1.1.43, 4.1.1.74), encoded by RHTO_00098. MetaNetX MNXR94922. Included by getModelFromHomology
- H+ + isobutyraldehyde + NADH → isobutanol + NAD in the cytoplasm. aldehyde dehydrogenase (isobutyl alcohol, NAD) (EC 1.1.1.-, 1.1.1.1, 1.1.1.284), encoded by RHTO_03062 or RHTO_03098 or RHTO_03559. MetaNetX MNXR95718. Included by getModelFromHomology
- H+ + isobutyraldehyde + NADPH → isobutanol + NADP(+) in the cytoplasm. aldehyde dehydrogenase (isobutyl alcohol, NADP) (EC 1.1.1.2), encoded by RHTO_01922 or RHTO_01930 or RHTO_07249 or RHTO_07889. MetaNetX MNXR95719. Included by getModelFromHomology
- acetaldehyde + H2O + NADP(+) → acetate + 2 H+ + NADPH in the cytoplasm. aldehyde dehydrogenase (acetaldehyde, NADP) (EC 1.2.1.4), encoded by RHTO_04310 or RHTO_04425 or RHTO_05838. Rhea 25298; KEGG R00711; MetaNetX MNXR95750. Included by getModelFromHomology
- acetate + ATP + CoA → acetyl-CoA + AMP + diphosphate in the cytoplasm. acetyl-CoA synthetase (EC 6.2.1.1), encoded by RHTO_08027. Rhea 23176; KEGG R00235; MetaNetX MNXR95413. Included by getModelFromHomology
- H2O + indol-3-ylacetaldehyde + NADP(+) → 2 H+ + indole-3-acetate + NADPH in the cytoplasm. aldehyde dehydrogenase (indole-3-acetaldehyde, NADP) (EC 1.2.1.4), encoded by RHTO_04310 or RHTO_04425 or RHTO_05838. MetaNetX MNXR95746. Included by getModelFromHomology
- (S)-3-methyl-2-oxopentanoate + H+ → 2-methylbutanal + CO2 in the cytoplasm. 3-methyl-2-oxopentanoate decarboxylase (EC 4.1.1.-, 4.1.1.1, 4.1.1.43, 4.1.1.74), encoded by RHTO_00098. Rhea 21108; KEGG R03894; MetaNetX MNXR94925. Included by getModelFromHomology
- 2-methylbutanal + H+ + NADH → 2-methylbutanol + NAD in the cytoplasm. aldehyde dehydrogenase (2-methylbutanol, NAD) (EC 1.1.1.-, 1.1.1.1, 1.1.1.284), encoded by RHTO_03062 or RHTO_03098 or RHTO_03559. MetaNetX MNXR95716. Included by getModelFromHomology
- 2-methylbutanal + H+ + NADPH → 2-methylbutanol + NADP(+) in the cytoplasm. aldehyde dehydrogenase (2-methylbutanol, NADP) (EC 1.1.1.-, 1.1.1.2), encoded by RHTO_00641 or RHTO_01922 or RHTO_01930 or RHTO_03963 or RHTO_06555 or RHTO_07249 or RHTO_07889. MetaNetX MNXR95717. Included by getModelFromHomology
- 4-methyl-2-oxopentanoate + H+ → 3-methylbutanal + CO2 in the cytoplasm. 4-methyl-2-oxopentanoate decarboxylase (EC 4.1.1.-), encoded by RHTO_00098. MetaNetX MNXR137950. Identified from homology to Yarrowia lipolytica
- 3-methylbutanal + H+ + NADH → isoamylol + NAD in the cytoplasm. aldehyde dehydrogenase (isoamyl alcohol, NAD) (EC 1.1.1.-, 1.1.1.1, 1.1.1.284), encoded by RHTO_03062 or RHTO_03098 or RHTO_03559. Rhea 18529; KEGG R05685; MetaNetX MNXR138038. Included by getModelFromHomology
- 3-methylbutanal + H+ + NADPH → isoamylol + NADP(+) in the cytoplasm. aldehyde dehydrogenase (isoamyl alcohol, NADP) (EC 1.1.1.2), encoded by RHTO_01922 or RHTO_01930 or RHTO_07249 or RHTO_07889. Rhea 18525; KEGG R05686; MetaNetX MNXR138039. Included by getModelFromHomology
- acetate + ATP + CoA → acetyl-CoA + AMP + diphosphate in the nucleus. acetyl-CoA synthetase nuclear (EC 6.2.1.1), encoded by RHTO_08027. Rhea 23176; KEGG R00235; MetaNetX MNXR95413. Included by getModelFromHomology
- acetaldehyde + H+ + NADH → ethanol + NAD in the mitochondrion. mitochondrial alcohol dehydrogenase (EC 1.1.1.1), encoded by RHTO_03062 or RHTO_03098 or RHTO_04708. Rhea 25290; KEGG R00754; MetaNetX MNXR95725. Included by getModelFromHomology
- 2-methylbutanal + H+ + NADH → 2-methylbutanol + NAD in the mitochondrion. aldehyde dehydrogenase (2-methylbutanol, NAD) (EC 1.1.1.1), encoded by RHTO_03062 or RHTO_03098 or RHTO_04708. MetaNetX MNXR95716. Included by getModelFromHomology
- H+ + NADH + phenylacetaldehyde → 2-phenylethanol + NAD in the cytoplasm. aldehyde dehydrogenase (2-phenylethanol, NAD) (EC 1.1.1.-, 1.1.1.1, 1.1.1.284), encoded by RHTO_03062 or RHTO_03098 or RHTO_03559. KEGG R02611; MetaNetX MNXR95722. Included by getModelFromHomology
- H+ + NADH + phenylacetaldehyde → 2-phenylethanol + NAD in the mitochondrion. aldehyde dehydrogenase (2-phenylethanol, NAD) (EC 1.1.1.1), encoded by RHTO_03062 or RHTO_03098 or RHTO_04708. KEGG R02611; MetaNetX MNXR95722. Included by getModelFromHomology
- H+ + NADPH + phenylacetaldehyde → 2-phenylethanol + NADP(+) in the cytoplasm. aldehyde dehydrogenase (2-phenylethanol, NADP) (EC 1.1.1.2), encoded by RHTO_01922 or RHTO_01930 or RHTO_07249 or RHTO_07889. MetaNetX MNXR95723. Included by getModelFromHomology
- 3-aminopropanal + H2O + NAD → beta-alanine + 2 H+ + NADH in the cytoplasm. aldehyde dehydrogenase (3-aminopropanal, NAD) (EC 1.2.1.3), encoded by RHTO0S_21e01882g or RHTO_04310 or RHTO_04425 or RHTO_05680 or RHTO_05838. Rhea 30695; KEGG R00904; MetaNetX MNXR95748. Included by getModelFromHomology
- acetaldehyde + H2O + NAD → acetate + 2 H+ + NADH in the mitochondrion. aldehyde dehydrogenase (acetylaldehyde, NAD) (EC 1.2.1.5), encoded by RHTO_02062 or RHTO_04310 or RHTO_04425 or RHTO_05838. Rhea 25294; KEGG R00710; MetaNetX MNXR95749. Included by getModelFromHomology
- acetate + ATP + CoA → acetyl-CoA + AMP + diphosphate in the mitochondrion. acetyl-CoA synthetase (EC 6.2.1.1), encoded by RHTO_08027. Rhea 23176; KEGG R00235; MetaNetX MNXR95413. Included by getModelFromHomology
- acetaldehyde + H2O + NADP(+) → acetate + 2 H+ + NADPH in the mitochondrion. aldehyde dehydrogenase (acetylaldehyde, NADP) (EC 1.2.1.5), encoded by RHTO_02062 or RHTO_04310 or RHTO_04425 or RHTO_05838. Rhea 25298; KEGG R00711; MetaNetX MNXR95750. Included by getModelFromHomology
- H2O + indol-3-ylacetaldehyde + NAD → 2 H+ + indole-3-acetate + NADH in the mitochondrion. aldehyde dehydrogenase (indole-3-acetaldehyde, NAD) (EC 1.2.1.5), encoded by RHTO_02062 or RHTO_04310 or RHTO_04425 or RHTO_05838. Rhea 30867; KEGG R02678; MetaNetX MNXR95744. Included by getModelFromHomology
- H2O + indol-3-ylacetaldehyde + NADP(+) → 2 H+ + indole-3-acetate + NADPH in the mitochondrion. aldehyde dehydrogenase (indole-3-acetaldehyde, NADP) (EC 1.2.1.5), encoded by RHTO_02062 or RHTO_04310 or RHTO_04425 or RHTO_05838. MetaNetX MNXR95746. Included by getModelFromHomology
- 3-methylbutanal + H+ + NADH → isoamylol + NAD in the mitochondrion. aldehyde dehydrogenase (isoamyl alcohol, NAD) (EC 1.1.1.1), encoded by RHTO_03062 or RHTO_03098 or RHTO_04708. Rhea 18529; KEGG R05685; MetaNetX MNXR138038. Included by getModelFromHomology
- H+ + isobutyraldehyde + NADH → isobutanol + NAD in the mitochondrion. aldehyde dehydrogenase (isobutyl alcohol, NAD) (EC 1.1.1.1), encoded by RHTO_03062 or RHTO_03098 or RHTO_04708. MetaNetX MNXR95718. Included by getModelFromHomology
- H2O + NAD + phenylacetaldehyde → 2 H+ + NADH + phenylacetic acid in the cytoplasm. aldehyde dehydrogenase (phenylacetaldehyde, NAD) (EC 1.2.1.3), encoded by RHTO_04310 or RHTO_04425 or RHTO_05838. Rhea 21392; KEGG R02536; MetaNetX MNXR95743;MNXR141948. Included by getModelFromHomology
- H+ + indol-3-ylacetaldehyde + NADH → NAD + tryptophol in the mitochondrion. aldehyde dehydrogenase (tryptophol, NAD) (EC 1.1.1.1), encoded by RHTO_03062 or RHTO_03098 or RHTO_04708. Rhea 14873; KEGG R02679; MetaNetX MNXR95724. Included by getModelFromHomology
- 4-aminobutanal + H2O + NAD → gamma-aminobutyrate + 2 H+ + NADH in the mitochondrion. Aminobutyraldehyde dehydrogenase (EC 1.2.1.5), encoded by RHTO_02062 or RHTO_04310 or RHTO_04425 or RHTO_05838. Rhea 19105; KEGG R02549; MetaNetX MNXR95191. Included by getModelFromHomology
- D-fructose 1-phosphate ⇌ D-glyceraldehyde + dihydroxyacetone phosphate in the cytoplasm. D-fructose 1-phosphate D-glyceraldehyde-3-phosphate-lyase (EC 4.1.2.13), encoded by RHTO_03043. Rhea 30851; KEGG R02568; MetaNetX MNXR99460. Included by getModelFromHomology
- D-fructose 1,6-bisphosphate ⇌ dihydroxyacetone phosphate + glyceraldehyde 3-phosphate in the cytoplasm. fructose-bisphosphate aldolase (EC 4.1.2.13), encoded by RHTO_03043. Rhea 14729; KEGG R01068; MetaNetX MNXR99459;MNXR124532. Included by getModelFromHomology
- sedoheptulose 1,7-bisphosphate ⇌ D-erythrose 4-phosphate + dihydroxyacetone phosphate in the cytoplasm. sedoheptulose 1,7-bisphosphate D-glyceraldehyde-3-phosphate-lyase (EC 4.1.2.13), encoded by RHTO_03043. Rhea 30167; KEGG R01829; MetaNetX MNXR99461. Included by getModelFromHomology
- dihydroxyacetone phosphate ⇌ glyceraldehyde 3-phosphate in the cytoplasm. triose-phosphate isomerase (EC 5.3.1.1), encoded by RHTO_01329. Rhea 18585; KEGG R01015; MetaNetX MNXR104918. Included by getModelFromHomology
- glyceraldehyde 3-phosphate + NAD + phosphate ⇌ 1,3-bisphospho-D-glycerate + H+ + NADH in the cytoplasm. glyceraldehyde-3-phosphate dehydrogenase (EC 1.2.1.12), encoded by RHTO0S_19e00408g or RHTO_01292 or RHTO_03746. Rhea 10300; KEGG R01061; MetaNetX MNXR100040. Included by getModelFromHomology
- 1,3-bisphospho-D-glycerate ⇌ 2,3-bisphospho-D-glyceric acid + H+ in the cytoplasm. diphosphoglyceromutase (EC 5.4.2.11), encoded by RHTO_04793 or RHTO_07773. Rhea 17765; KEGG R01662; MetaNetX MNXR107112. Included by getModelFromHomology
- 1,3-bisphospho-D-glycerate + ADP ⇌ 3-phosphonato-D-glycerate(3-) + ATP in the cytoplasm. phosphoglycerate kinase (EC 2.7.2.3), encoded by RHTO0S_30e00254g or RHTO_00033. Rhea 14801; KEGG R01512; MetaNetX MNXR102538. Included by getModelFromHomology
- 3-phosphonato-D-glycerate(3-) ⇌ 2-phospho-D-glyceric acid in the cytoplasm. phosphoglycerate mutase (EC 5.4.2.11), encoded by RHTO_04793 or RHTO_07535 or RHTO_07773. Rhea 15901; KEGG R01518; MetaNetX MNXR102547. Included by getModelFromHomology
- 2-phospho-D-glyceric acid ⇌ H2O + phosphoenolpyruvate in the cytoplasm. enolase (EC 4.2.1.11), encoded by RHTO_00323. Rhea 10164; KEGG R00658; MetaNetX MNXR97932. Included by getModelFromHomology
- ADP + H+ + phosphoenolpyruvate → ATP + pyruvate in the cytoplasm. pyruvate kinase (EC 2.7.1.40), encoded by RHTO_01610. Rhea 18157; KEGG R00200; MetaNetX MNXR103371. Included by getModelFromHomology
- H+ + pyruvate → acetaldehyde + CO2 in the cytoplasm. pyruvate decarboxylase (EC 4.1.1.-, 4.1.1.1, 4.1.1.43, 4.1.1.74), encoded by RHTO_00098. Rhea 45484; KEGG R00224; MetaNetX MNXR103379. Included by getModelFromHomology
- 2 acetaldehyde → (R)-acetoin in the cytoplasm. acetaldehyde condensation (EC 4.1.1.-, 4.1.1.1, 4.1.1.43, 4.1.1.74), encoded by RHTO_00098. MetaNetX MNXR95211;MNXR123640. Included by getModelFromHomology
- acetaldehyde + H+ + pyruvate → (R)-acetoin + CO2 in the cytoplasm. pyruvate decarboxylase (acetoin-forming) (EC 4.1.1.-, 4.1.1.1, 4.1.1.43, 4.1.1.74), encoded by RHTO_00098. MetaNetX MNXR103380;MNXR123129. Included by getModelFromHomology
- acetaldehyde + H+ + NADH → ethanol + NAD in the cytoplasm. alcohol dehydrogenase, (acetaldehyde to ethanol) (EC 1.1.1.1), encoded by RHTO_03062 or RHTO_03098. Rhea 25290; KEGG R00754; MetaNetX MNXR95725. Included by getModelFromHomology
- ethanol + NAD → acetaldehyde + H+ + NADH in the cytoplasm. alcohol dehydrogenase (ethanol to acetaldehyde) (EC 1.1.1.1), encoded by RHTO_00513 or RHTO_00517 or RHTO_03062 or RHTO_03098. Rhea 25290; KEGG R00754; MetaNetX MNXR95725. Included by getModelFromHomology
- acetaldehyde + H2O + NAD → acetate + H+ + NADH in the cytoplasm. acetaldehyde dehydrogenase (EC 1.2.1.3), encoded by RHTO0S_21e01882g or RHTO_02062 or RHTO_04310 or RHTO_04425 or RHTO_05680 or RHTO_05838. Rhea 25294; KEGG R00710; MetaNetX MNXR95749. Included by getModelFromHomology
- formaldehyde + glutathione + NAD → H+ + NADH + S-formylglutathione in the cytoplasm. formaldehyde dehydrogenase (EC 1.1.1.-, 1.1.1.1, 1.1.1.284), encoded by RHTO_03559. MetaNetX MNXR99236. Included by getModelFromHomology
- L-glycine + NAD + THF → 5,10-methylenetetrahydrofolate + ammonium + CO2 + NADH in the mitochondrion. glycine cleavage system (EC 1.4.4.2, 1.8.1.4, 2.1.2.10), encoded by RHTO_02808 and RHTO_01709 and RHTO_07893 and RHTO_06925. Rhea 27758; MetaNetX MNXR100330. Included by getModelFromHomology
- ATP + D-fructose → ADP + D-fructose 6-phosphate + H+ in the cytoplasm. hexokinase (D-fructose:ATP) (EC 2.7.1.1), encoded by RHTO_06072 or RHTO_06870. Rhea 16125; KEGG R00867; MetaNetX MNXR106668;MNXR138998. Included by getModelFromHomology
- D-glucose 6-phosphate ⇌ D-fructose 6-phosphate in the cytoplasm. glucose-6-phosphate isomerase (EC 5.3.1.9), encoded by RHTO_04058. MetaNetX MNXR102535. Included by getModelFromHomology
- ATP + D-fructose 6-phosphate → ADP + D-fructose 1,6-bisphosphate + H+ in the cytoplasm. phosphofructokinase (EC 2.7.1.11), encoded by RHTO_00494. Rhea 16109; MetaNetX MNXR102507. Included by getModelFromHomology
- D-fructose 1,6-bisphosphate + H2O → D-fructose 6-phosphate + phosphate in the cytoplasm. fructose-bisphosphatase (EC 3.1.3.11), encoded by RHTO_03046. Rhea 11064; MetaNetX MNXR99465. Included by getModelFromHomology
- ATP + D-glucose → ADP + D-glucose 6-phosphate + H+ in the cytoplasm. hexokinase (D-glucose:ATP) (EC 2.7.1.1, 2.7.1.2), encoded by RHTO_06072 or RHTO_06870. Rhea 17825; KEGG R00299; MetaNetX MNXR100612. Included by getModelFromHomology
- D-glucose 6-phosphate ⇌ D-glucose 1-phosphate in the cytoplasm. phosphoglucomutase (EC 5.4.2.2), encoded by RHTO_07820. KEGG R08639; MetaNetX MNXR102548;MNXR140129. Included by getModelFromHomology
- ATP + D-mannose → ADP + D-mannose 6-phosphate + H+ in the cytoplasm. hexokinase (D-mannose:ATP) (EC 2.7.1.1), encoded by RHTO_06072 or RHTO_06870. Rhea 11028; KEGG R01326; MetaNetX MNXR95795;MNXR138046. Included by getModelFromHomology
- H+ + indole-3-pyruvate → CO2 + indol-3-ylacetaldehyde in the cytoplasm. indole-3-pyruvate decarboxylase (EC 4.1.1.-, 4.1.1.1, 4.1.1.43, 4.1.1.74), encoded by RHTO_00098. Rhea 18017; KEGG R01974; MetaNetX MNXR100837. Included by getModelFromHomology
- H+ + indol-3-ylacetaldehyde + NADH → NAD + tryptophol in the cytoplasm. aldehyde dehydrogenase (tryptophol, NAD) (EC 1.1.1.-, 1.1.1.1, 1.1.1.284), encoded by RHTO_03062 or RHTO_03098 or RHTO_03559. Rhea 14873; KEGG R02679; MetaNetX MNXR95724. Included by getModelFromHomology
- ATP + oxaloacetate → ADP + CO2 + phosphoenolpyruvate in the cytoplasm. phosphoenolpyruvate carboxykinase (EC 4.1.1.49), encoded by RHTO_07480. Rhea 18617; KEGG R00341; MetaNetX MNXR103099. Included by getModelFromHomology
- alpha-D-ribose 1-phosphate(2-) ⇌ ribose-5-phosphate in the cytoplasm. phosphopentomutase (EC 5.4.2.2, 5.4.2.7), encoded by RHTO_01766 or RHTO_07820. KEGG R01057; MetaNetX MNXR103115;MNXR106810. Included by getModelFromHomology
- CoA + NAD + pyruvate → acetyl-CoA + CO2 + NADH in the mitochondrion. pyruvate dehydrogenase (EC 1.2.4.1, 1.8.1.4, 2.3.1.12), encoded by (RHTO_07250 and RHTO_01852 and RHTO_07893 and RHTO_01754 and RHTO_03543) or RHTO_03059. Rhea 28042; KEGG R00209; MetaNetX MNXR102425. Included by getModelFromHomology
- 5,10-methenyl-THF + H2O → 5-formyltetrahydrofolic acid + H+ in the mitochondrion. tetrahydrofolate aminomethyltransferase (EC 1.4.4.2, 1.8.1.4, 2.1.2.10), encoded by RHTO_02808 and RHTO_01709 and RHTO_07893 and RHTO_06925. Rhea 34767; KEGG R02300; MetaNetX MNXR99614. Included by getModelFromHomology
- UDP-D-glucose ⇌ UDP-D-galactose in the cytoplasm. UDPglucose 4-epimerase (EC 5.1.3.2, 5.1.3.3), encoded by RHTO_00391 or RHTO_03041. Rhea 22168; KEGG R00291; MetaNetX MNXR105057;MNXR138907;MNXR141788. Included by getModelFromHomology
- H+ + L-glycine + lipoamide → CO2 + S(8)-aminomethyldihydrolipoamide in the mitochondrion. glycine-cleavage complex (lipoamide) (EC 1.4.4.2, 1.8.1.4, 2.1.2.10), encoded by RHTO_02808 and RHTO_01709 and RHTO_07893 and RHTO_06925. MetaNetX MNXR100065. Included by getModelFromHomology
- S(8)-aminomethyldihydrolipoamide + THF → 5,10-methylenetetrahydrofolate + ammonium + dihydrolipoamide in the mitochondrion. glycine-cleavage system (lipoamide) (EC 1.4.4.2, 1.8.1.4, 2.1.2.10), encoded by RHTO_02808 and RHTO_01709 and RHTO_07893 and RHTO_06925. MetaNetX MNXR100064. Included by getModelFromHomology
- dihydrolipoamide + NAD → H+ + lipoamide + NADH in the mitochondrion. glycine-cleavage complex (lipoamide) (EC 1.2.4.2, 1.4.4.2, 1.8.1.4, 2.1.2.10, 2.3.1.61), encoded by (RHTO_02312 and RHTO_07893 and RHTO_04225) or (RHTO_02312 and RHTO_07893 and RHTO_07860) or (RHTO_02808 and RHTO_01709 and RHTO_07893 and RHTO_06925) or RHTO_07860. Rhea 33059; KEGG R01698; MetaNetX MNXR100066. Included by getModelFromHomology
- 2-oxoglutarate + H+ + lipoamide → CO2 + S(8)-succinyldihydrolipoamide in the mitochondrion. oxoglutarate dehydrogenase (lipoamide) (EC 1.2.4.2, 1.8.1.4, 2.3.1.61), encoded by (RHTO_02312 and RHTO_07893 and RHTO_04225) or (RHTO_02312 and RHTO_07893 and RHTO_07860) or RHTO_07860. MetaNetX MNXR95657. Included by getModelFromHomology
- CoA + S(8)-succinyldihydrolipoamide → dihydrolipoamide + succinyl-CoA in the mitochondrion. oxoglutarate dehydrogenase (dihydrolipoamide S-succinyltransferase) (EC 1.2.4.2, 1.8.1.4, 2.3.1.61), encoded by (RHTO_02312 and RHTO_07893 and RHTO_04225) or (RHTO_02312 and RHTO_07893 and RHTO_07860) or RHTO_07860. MetaNetX MNXR95656. Included by getModelFromHomology
- H+ + L-glycine + lipoylprotein → CO2 + S(8)-aminomethyldihydrolipoylprotein in the mitochondrion. glycine-cleavage complex (lipoylprotein) (EC 1.4.4.2, 1.8.1.4, 2.1.2.10), encoded by RHTO_02808 and RHTO_01709 and RHTO_07893 and RHTO_06925. KEGG R03425; MetaNetX MNXR100067;MNXR136497. Included by getModelFromHomology
- S(8)-aminomethyldihydrolipoylprotein + THF → 5,10-methylenetetrahydrofolate + ammonium + dihydrolipoylprotein in the mitochondrion. glycine-cleavage complex (lipoylprotein) (EC 1.4.4.2, 1.8.1.4, 2.1.2.10), encoded by RHTO_02808 and RHTO_01709 and RHTO_07893 and RHTO_06925. KEGG R04125; MetaNetX MNXR100068;MNXR139249;MNXR142211. Included by getModelFromHomology
- dihydrolipoylprotein + NAD → H+ + lipoylprotein + NADH in the mitochondrion. glycine-cleavage complex (lipoylprotein) (EC 1.4.4.2, 1.8.1.4, 2.1.2.10), encoded by RHTO_02808 and RHTO_01709 and RHTO_07893 and RHTO_06925. KEGG R03815; MetaNetX MNXR100069. Included by getModelFromHomology
- ATP + sedoheptulose 7-phosphate → ADP + H+ + sedoheptulose 1,7-bisphosphate in the cytoplasm. phosphofructokinase (s7p) (EC 2.7.1.11), encoded by RHTO_00494. Rhea 31443; KEGG R01843; MetaNetX MNXR102510. Included by getModelFromHomology
- sedoheptulose 1,7-bisphosphate → phosphate + sedoheptulose 7-phosphate in the cytoplasm. sedoheptulose bisphosphatase (EC 3.1.3.37), encoded by RHTO_05036. Rhea 17461; KEGG R01845; MetaNetX MNXR104279. Included by getModelFromHomology